AGORA2 Serratia marcescens WW4: Glycerophospholipid metabolism (part 1 of 2)
Organism: Serratia marcescens WW4
190 reactions and 35 genes.

1. 14-methyl-hexa-decanoyl-ACP[acyl-carrier-protein] transferase (AIHPDCOATA), EC 2.3.1.180
   14-methyl-hexa-decanoyl-ACP + Coenzyme A <-> acyl carrier protein + fa12coa,Anteiso-C17:0 CoA Anteisoheptadecanoyl-CoA  (cytosol)
   Genes: SMWW4_RS09470

2. 2-methylbutanoyl-CoA[acyl-carrier-protein] transferase (2MBCOATA), EC 2.3.1.180
   2-methylbutanoyl-CoA(4-) + acyl carrier protein <-> 2-methylbutanoyl-ACP,2-methylbutyryl-ACP + Coenzyme A  (cytosol)
   Genes: SMWW4_RS09470

3. 12-methyl-tetra-decanoyl-ACP[acyl-carrier-protein] transferase (AIPDCOATA), EC 2.3.1.180
   12-methyl-tetra-decanoyl-ACP + Coenzyme A <-> acyl carrier protein + fa4coa,Anteiso-C15:0 CoA Anteisopentadecanoyl-CoA  (cytosol)
   Genes: SMWW4_RS09470

4. 2-methylpropionyl-CoA[acyl-carrier-protein] transferase (IBCOATA), EC 2.3.1.180
   acyl carrier protein + isobutyryl-CoA(4-) <-> 2-methylpropionyl-ACP,isobutyryl-ACP + Coenzyme A  (cytosol)
   Genes: SMWW4_RS09470

5. 14-methyl-pentadecanoyl-ACP[acyl-carrier-protein] transferase (IHDCOATA), EC 2.3.1.180
   14-methyl-pentadecanoyl-ACP + Coenzyme A <-> acyl carrier protein + fa6coa,Iso-C16:0 CoA Isohexadecanoyl-CoA  (cytosol)
   Genes: SMWW4_RS09470

6. 15-methyl-hexa-decanoyl-ACP[acyl-carrier-protein] transferase (IHPDCOATA), EC 2.3.1.180
   15-methyl-hexa-decanoyl-ACP + Coenzyme A <-> acyl carrier protein + fa11coa, Iso-C17:0 CoA Isoheptadecanoyl-CoA  (cytosol)
   Genes: SMWW4_RS09470

7. 13-methyl-tetra-decanoyl-ACP[acyl-carrier-protein] transferase (IPDCOATA), EC 2.3.1.180
   13-methyl-tetra-decanoyl-ACP + Coenzyme A <-> acyl carrier protein + fa3coa,Iso-C15:0 CoA Isopentadecanoyl-CoA  (cytosol)
   Genes: SMWW4_RS09470

8. 12-methyl-tridecanoyl-ACP[acyl-carrier-protein] transferase (ITDCOATA), EC 2.3.1.180
   12-methyl-tridecanoyl-ACP + Coenzyme A <-> acyl carrier protein + fa1coa,Iso-C14:0 CoA Isotetradecanoyl-CoA  (cytosol)
   Genes: SMWW4_RS09470

9. 3-methylbutanoyl-CoA[acyl-carrier-protein] transferase (IVCOATA), EC 2.3.1.180
   acyl carrier protein + Isovaleryl-CoA <-> 3-methylbutanoyl-ACP,isovaleryl-ACP + Coenzyme A  (cytosol)
   Genes: SMWW4_RS09470

10. hexadecanoyl-ACP[acyl-carrier-protein] transferase (PMTCOATA), EC 2.3.1.180
   Coenzyme A + Palmitoyl-ACP (n-C16:0ACP) <-> acyl carrier protein + Palmitoyl-CoA (n-C16:0CoA)  (cytosol)
   Genes: SMWW4_RS09470

11. stearyl-ACP[acyl-carrier-protein] transferase (STCOATA), EC 2.3.1.180
   Coenzyme A + Octadecanoyl-ACP (n-C18:0ACP) <-> acyl carrier protein + Stearoyl-CoA (n-C18:0CoA)  (cytosol)
   Genes: SMWW4_RS09470

12. tetradecanoyl-ACP[acyl-carrier-protein] transferase (TDCOATA), EC 2.3.1.180
   Coenzyme A + Myristoyl-ACP (n-C14:0ACP) <-> acyl carrier protein + Tetradecanoyl-CoA (n-C14:0CoA)  (cytosol)
   Genes: SMWW4_RS09470

13. myristoyl-1-acylglycerol-3-phosphate O-acyltransferase (ACOAAGPAT140), EC 2.3.1.51
   1-tetradecanoyl-sn-glycerol 3-phosphate + Tetradecanoyl-CoA (n-C14:0CoA) -> Coenzyme A + 1,2-ditetradecanoyl-sn-glycerol 3-phosphate  (cytosol)
   Genes: SMWW4_RS21140

14. CDP-diacylglycerol synthetase (n-C14:0) (DASYN140), EC 2.7.7.41
   CTP + proton + 1,2-ditetradecanoyl-sn-glycerol 3-phosphate -> CDP-1,2-ditetradecanoylglycerol + Diphosphate  (cytosol)
   Genes: SMWW4_RS19695

15. CDP-Diacylglycerol pyrophostatase (n-C14:0) (CDAPPA140), EC 3.6.1.26
   CDP-1,2-ditetradecanoylglycerol + Water -> CMP + 2 proton + 1,2-ditetradecanoyl-sn-glycerol 3-phosphate  (cytosol)
   Genes: SMWW4_RS17730 or SMWW4_RS23665 or SMWW4_RS22040 or SMWW4_RS06930

16. Phosphatidylglycerol synthase (n-C14:0) (PGSA140), EC 2.7.8.5
   CDP-1,2-ditetradecanoylglycerol + Glycerol 3-phosphate -> CMP + proton + Phosphatidylglycerophosphate (ditetradecanoyl, n-C14:0)  (cytosol)
   Genes: SMWW4_RS09135

17. phosphatidylglycerol phosphate phosphatase (n-C14:0) (PGPP140), EC 3.1.3.27
   Water + Phosphatidylglycerophosphate (ditetradecanoyl, n-C14:0) -> Phosphatidylglycerol (ditetradecanoyl, n-C14:0) + hydrogenphosphate  (cytosol)
   Genes: SMWW4_RS05210 or SMWW4_RS13385

18. myristoyl-cardiolipin synthase (CLPNS140), EC 2.7.8.-
   2 Phosphatidylglycerol (ditetradecanoyl, n-C14:0) <-> cardiolipin (tetratetradecanoyl, n-C14:0) + Glycerol  (cytosol)
   Genes: SMWW4_RS13680 or SMWW4_RS12315

19. palmitoyl-cardiolipin synthase (CLPNS160), EC 2.7.8.-
   2 Phosphatidylglycerol (dihexadecanoyl, n-C16:0) <-> cardiolipin (tetrahexadecanoyl, n-C16:0) + Glycerol  (cytosol)
   Genes: SMWW4_RS13680 or SMWW4_RS12315

20. stearoyl-cardiolipin synthase (CLPNS180), EC 2.7.8.-
   2 Phosphatidylglycerol (dioctadecanoyl, n-C18:0) <-> cardiolipin (tetraoctadecanoyl, n-C18:0) + Glycerol  (cytosol)
   Genes: SMWW4_RS12315 or SMWW4_RS13680

21. anteisopentadecanoyl-cardiolipin synthase (CLPNSAI15), EC 2.7.8.-
   2 Phosphatidylglycerol (12-methyl-tetradecanoyl, anteiso-C15) <-> cardiolipin (12-methyl-tetradecanoyl, anteiso-C15) + Glycerol  (cytosol)
   Genes: SMWW4_RS13680 or SMWW4_RS12315

22. anteisoheptadecanoyl-cardiolipin synthase (CLPNSAI17), EC 2.7.8.-
   2 Phosphatidylglycerol (14-methyl-hexadecanoyl, anteiso-C17) <-> cardiolipin (14-methyl-hexadecanoyl, anteiso-C17) + Glycerol  (cytosol)
   Genes: SMWW4_RS13680 or SMWW4_RS12315

23. isotetradecanoyl-cardiolipin synthase (CLPNSI14), EC 2.7.8.-
   2 Phosphatidylglycerol (12-methyltridecanoyl, iso-C14) <-> cardiolipin (12-methyl-tridecanoyl, iso-C14) + Glycerol  (cytosol)
   Genes: SMWW4_RS12315 or SMWW4_RS13680

24. isopentadecanoyl-cardiolipin synthase (CLPNSI15), EC 2.7.8.-
   2 Phosphatidylglycerol (13-methyltetradecanoyl, iso-C15) <-> cardiolipin (13-methyl-tetradecanoyl, iso-C15) + Glycerol  (cytosol)
   Genes: SMWW4_RS12315 or SMWW4_RS13680

25. isohexadecanoyl-cardiolipin synthase (CLPNSI16), EC 2.7.8.-
   2 Phosphatidylglycerol (14-methylpentadecanoyl, iso-C16) <-> cardiolipin (14-methyl-pentadecanoyl, iso-C16) + Glycerol  (cytosol)
   Genes: SMWW4_RS13680 or SMWW4_RS12315

26. isoheptadecanoyl-cardiolipin synthase (CLPNSI17), EC 2.7.8.-
   2 Phosphatidylglycerol (15-methyl-hexadecanoyl, iso-C17) <-> cardiolipin (15-methyl-hexadecanoyl, iso-C17) + Glycerol  (cytosol)
   Genes: SMWW4_RS13680 or SMWW4_RS12315

27. Glycerol dehydrogenase (GLYCDx), EC 1.1.1.6
   Glycerol + Nicotinamide adenine dinucleotide -> glycerone + proton + Nicotinamide adenine dinucleotide - reduced  (cytosol)
   Genes: SMWW4_RS21220

28. dihydroxyacetone kinase (DHAK), EC 2.7.1.29
   ATP + glycerone -> ADP + Dihydroxyacetone phosphate + proton  (cytosol)
   Genes: SMWW4_RS18140 or SMWW4_RS18145

29. Alkaline Phosphatase (ALKP), EC 3.1.3.1
   Dihydroxyacetone phosphate + Water -> glycerone + hydrogenphosphate  (cytosol)
   Genes: SMWW4_RS21240 or SMWW4_RS07680

30. Glycerol-3-Phosphate Dehydrogenase (NAD) (G3PD1), EC 1.1.1.94
   Glycerol 3-phosphate + Nicotinamide adenine dinucleotide <-> Dihydroxyacetone phosphate + proton + Nicotinamide adenine dinucleotide - reduced  (cytosol)
   Genes: SMWW4_RS24030

31. Glycerol Kinase (GLYK), EC 2.7.1.30
   ATP + Glycerol -> ADP + Glycerol 3-phosphate + proton  (cytosol)
   Genes: SMWW4_RS23940

32. glycerol-3-phosphate acyltransferase (C12:0) (G3PAT120), EC 2.3.1.15
   Dodecanoyl-ACP (n-C12:0ACP) + Glycerol 3-phosphate -> 1-acyl-sn-glycerol 3-phosphate(2-) + acyl carrier protein  (cytosol)
   Genes: SMWW4_RS22375 or (SMWW4_RS09460 and SMWW4_RS21290)

33. 1-tetradecanoyl-sn-glycerol 3-phosphate O-acyltransferase (n-C12:0) (AGPAT120), EC 2.3.1.51
   1-acyl-sn-glycerol 3-phosphate(2-) + Dodecanoyl-ACP (n-C12:0ACP) -> acyl carrier protein + 1,2-didodecanoyl-sn-glycerol 3-phosphate  (cytosol)
   Genes: SMWW4_RS21140

34. CDP-diacylglycerol synthetase (n-C12:0) (DASYN120), EC 2.7.7.41
   CTP + proton + 1,2-didodecanoyl-sn-glycerol 3-phosphate -> CDP-1,2-didodecanoylglycerol + Diphosphate  (cytosol)
   Genes: SMWW4_RS19695

35. CDP-Diacylglycerol pyrophostatase (n-C12:0) (CDAPPA120), EC 3.6.1.26
   CDP-1,2-didodecanoylglycerol + Water -> CMP + 2 proton + 1,2-didodecanoyl-sn-glycerol 3-phosphate  (cytosol)
   Genes: SMWW4_RS17730 or SMWW4_RS22040 or SMWW4_RS23665 or SMWW4_RS06930

36. Phosphatidylglycerol synthase (n-C12:0) (PGSA120), EC 2.7.8.5
   CDP-1,2-didodecanoylglycerol + Glycerol 3-phosphate -> CMP + proton + Phosphatidylglycerophosphate (didodecanoyl, n-C12:0)  (cytosol)
   Genes: SMWW4_RS09135

37. phosphatidylglycerol phosphate phosphatase (n-C14:0) (PGPP120), EC 3.1.3.27
   Water + Phosphatidylglycerophosphate (didodecanoyl, n-C12:0) -> Phosphatidylglycerol (didodecanoyl, n-C12:0) + hydrogenphosphate  (cytosol)
   Genes: SMWW4_RS05210 or SMWW4_RS13385

38. Phosphatidylserine syntase (n-C12:0) (PSSA120), EC 2.7.8.8
   CDP-1,2-didodecanoylglycerol + L-serine -> CMP + proton + phosphatidylserine (didodecanoyl, n-C12:0)  (cytosol)
   Genes: SMWW4_RS19510

39. Phosphatidylserine decarboxylase (n-C12:0) (PSD120), EC 4.1.1.65
   proton + phosphatidylserine (didodecanoyl, n-C12:0) -> Carbon dioxide + phosphatidylethanolamine (didodecanoyl, n-C12:0)  (cytosol)
   Genes: SMWW4_RS01900

40. Lysophospholipase L1 (2-acylglycerophosphotidate, n-C12:0) (LPLIPAL1A120), EC 3.1.1.5
   1-acyl-sn-glycerol 3-phosphate(2-) + Water -> laurate + Glycerol 3-phosphate + proton  (cytosol)
   Genes: (SMWW4_RS15355 or SMWW4_RS06795) or SMWW4_RS01030

41. glycerol-3-phosphate acyltransferase (C14:0) (G3PAT140), EC 2.3.1.15
   Glycerol 3-phosphate + Myristoyl-ACP (n-C14:0ACP) -> 1-tetradecanoyl-sn-glycerol 3-phosphate + acyl carrier protein  (cytosol)
   Genes: SMWW4_RS22375 or (SMWW4_RS21290 and SMWW4_RS09460)

42. 1-tetradecanoyl-sn-glycerol 3-phosphate O-acyltransferase (n-C14:0) (AGPAT140), EC 2.3.1.51
   1-tetradecanoyl-sn-glycerol 3-phosphate + Myristoyl-ACP (n-C14:0ACP) -> acyl carrier protein + 1,2-ditetradecanoyl-sn-glycerol 3-phosphate  (cytosol)
   Genes: SMWW4_RS21140

43. Lysophospholipase L1 (2-acylglycerophosphotidate, n-C14:0) (LPLIPAL1A140), EC 3.1.1.5
   1-tetradecanoyl-sn-glycerol 3-phosphate + Water -> Glycerol 3-phosphate + proton + tetradecanoate (n-C14:0)  (cytosol)
   Genes: (SMWW4_RS15355 or SMWW4_RS06795) or SMWW4_RS01030

44. glycerol-3-phosphate acyltransferase (C14:1) (G3PAT141), EC 2.3.1.15
   Glycerol 3-phosphate + cis-tetradec-7-enoyl-[acyl-carrier protein] (n-C14:1) -> 1-tetradec-7-enoyl-sn-glycerol 3-phosphate + acyl carrier protein  (cytosol)
   Genes: SMWW4_RS22375 or (SMWW4_RS09460 and SMWW4_RS21290)

45. 1-tetradec-7-enoyl-sn-glycerol 3-phosphate O-acyltransferase (n-C14:1) (AGPAT141), EC 2.3.1.51
   1-tetradec-7-enoyl-sn-glycerol 3-phosphate + cis-tetradec-7-enoyl-[acyl-carrier protein] (n-C14:1) -> acyl carrier protein + 1,2-ditetradec-7-enoyl-sn-glycerol 3-phosphate  (cytosol)
   Genes: SMWW4_RS21140

46. CDP-diacylglycerol synthetase (n-C14:1) (DASYN141), EC 2.7.7.41
   CTP + proton + 1,2-ditetradec-7-enoyl-sn-glycerol 3-phosphate -> CDP-1,2-ditetradec-7-enoylglycerol + Diphosphate  (cytosol)
   Genes: SMWW4_RS19695

47. CDP-Diacylglycerol pyrophostatase (n-C14:1) (CDAPPA141), EC 3.6.1.26
   CDP-1,2-ditetradec-7-enoylglycerol + Water -> CMP + 2 proton + 1,2-ditetradec-7-enoyl-sn-glycerol 3-phosphate  (cytosol)
   Genes: SMWW4_RS17730 or SMWW4_RS23665 or SMWW4_RS22040 or SMWW4_RS06930

48. Phosphatidylglycerol synthase (n-C14:1) (PGSA141), EC 2.7.8.5
   CDP-1,2-ditetradec-7-enoylglycerol + Glycerol 3-phosphate -> CMP + proton + Phosphatidylglycerophosphate (ditetradec-7-enoyl, n-C14:1)  (cytosol)
   Genes: SMWW4_RS09135

49. phosphatidylglycerol phosphate phosphatase (n-C14:1) (PGPP141), EC 3.1.3.27
   Water + Phosphatidylglycerophosphate (ditetradec-7-enoyl, n-C14:1) -> Phosphatidylglycerol (ditetradec-7-enoyl, n-C14:1) + hydrogenphosphate  (cytosol)
   Genes: SMWW4_RS05210 or SMWW4_RS13385

50. Phosphatidylserine syntase (n-C14:1) (PSSA141), EC 2.7.8.8
   CDP-1,2-ditetradec-7-enoylglycerol + L-serine -> CMP + proton + phosphatidylserine (ditetradec-7-enoyl, n-C14:1)  (cytosol)
   Genes: SMWW4_RS19510

51. Phosphatidylserine decarboxylase (n-C14:1) (PSD141), EC 4.1.1.65
   proton + phosphatidylserine (ditetradec-7-enoyl, n-C14:1) -> Carbon dioxide + phosphatidylethanolamine (ditetradec-7-enoyl, n-C14:1)  (cytosol)
   Genes: SMWW4_RS01900

52. Lysophospholipase L1 (2-acylglycerophosphotidate, n-C14:1) (LPLIPAL1A141), EC 3.1.1.5
   1-tetradec-7-enoyl-sn-glycerol 3-phosphate + Water -> Glycerol 3-phosphate + proton + tetradecenoate (n-C14:1)  (cytosol)
   Genes: (SMWW4_RS15355 or SMWW4_RS06795) or SMWW4_RS01030

53. glycerol-3-phosphate acyltransferase (C16:0) (G3PAT160), EC 2.3.1.15
   Glycerol 3-phosphate + Palmitoyl-ACP (n-C16:0ACP) -> 1-hexadecanoyl-sn-glycerol 3-phosphate + acyl carrier protein  (cytosol)
   Genes: SMWW4_RS22375 or (SMWW4_RS21290 and SMWW4_RS09460)

54. palmitoyl-1-acylglycerol-3-phosphate O-acyltransferase (ACOAAGPAT160), EC 2.3.1.51
   1-hexadecanoyl-sn-glycerol 3-phosphate + Palmitoyl-CoA (n-C16:0CoA) -> Coenzyme A + 1,2-dihexadecanoyl-sn-glycerol 3-phosphate  (cytosol)
   Genes: SMWW4_RS21140

55. CDP-diacylglycerol synthetase (n-C16:0) (DASYN160), EC 2.7.7.41
   CTP + proton + 1,2-dihexadecanoyl-sn-glycerol 3-phosphate -> CDP-1,2-dihexadecanoylglycerol + Diphosphate  (cytosol)
   Genes: SMWW4_RS19695

56. CDP-Diacylglycerol pyrophostatase (n-C16:0) (CDAPPA160), EC 3.6.1.26
   CDP-1,2-dihexadecanoylglycerol + Water -> CMP + 2 proton + 1,2-dihexadecanoyl-sn-glycerol 3-phosphate  (cytosol)
   Genes: SMWW4_RS17730 or SMWW4_RS06930 or SMWW4_RS23665 or SMWW4_RS22040

57. Phosphatidylglycerol synthase (n-C16:0) (PGSA160), EC 2.7.8.5
   CDP-1,2-dihexadecanoylglycerol + Glycerol 3-phosphate -> CMP + proton + Phosphatidylglycerophosphate (dihexadecanoyl, n-C16:0)  (cytosol)
   Genes: SMWW4_RS09135

58. phosphatidylglycerol phosphate phosphatase (n-C16:0) (PGPP160), EC 3.1.3.27
   Water + Phosphatidylglycerophosphate (dihexadecanoyl, n-C16:0) -> Phosphatidylglycerol (dihexadecanoyl, n-C16:0) + hydrogenphosphate  (cytosol)
   Genes: SMWW4_RS05210 or SMWW4_RS13385

59. Phosphatidylserine syntase (n-C16:0) (PSSA160), EC 2.7.8.8
   CDP-1,2-dihexadecanoylglycerol + L-serine -> CMP + proton + phosphatidylserine (dihexadecanoyl, n-C16:0)  (cytosol)
   Genes: SMWW4_RS19510

60. Phosphatidylserine decarboxylase (n-C16:0) (PSD160), EC 4.1.1.65
   proton + phosphatidylserine (dihexadecanoyl, n-C16:0) -> Carbon dioxide + phosphatidylethanolamine (dihexadecanoyl, n-C16:0)  (cytosol)
   Genes: SMWW4_RS01900

61. 1-hexadecanoyl-sn-glycerol 3-phosphate O-acyltransferase (n-C16:0) (AGPAT160), EC 2.3.1.51
   1-hexadecanoyl-sn-glycerol 3-phosphate + Palmitoyl-ACP (n-C16:0ACP) -> acyl carrier protein + 1,2-dihexadecanoyl-sn-glycerol 3-phosphate  (cytosol)
   Genes: SMWW4_RS21140

62. Lysophospholipase L1 (2-acylglycerophosphotidate, n-C16:0) (LPLIPAL1A160), EC 3.1.1.5
   1-hexadecanoyl-sn-glycerol 3-phosphate + Water -> Glycerol 3-phosphate + proton + Hexadecanoate (n-C16:0)  (cytosol)
   Genes: (SMWW4_RS06795 or SMWW4_RS15355) or SMWW4_RS01030

63. glycerol-3-phosphate acyltransferase (C16:1) (G3PAT161), EC 2.3.1.15
   Glycerol 3-phosphate + cis-hexadec-9-enoyl-[acyl-carrier protein] (n-C16:1) -> 1-hexadec-9-enoyl-sn-glycerol 3-phosphate + acyl carrier protein  (cytosol)
   Genes: SMWW4_RS22375 or (SMWW4_RS21290 and SMWW4_RS09460)

64. 1-hexadec-7-enoyl-sn-glycerol 3-phosphate O-acyltransferase (n-C16:1) (AGPAT161), EC 2.3.1.51
   1-hexadec-9-enoyl-sn-glycerol 3-phosphate + cis-hexadec-9-enoyl-[acyl-carrier protein] (n-C16:1) -> acyl carrier protein + 1,2-dihexadec-9-enoyl-sn-glycerol 3-phosphate  (cytosol)
   Genes: SMWW4_RS21140

65. CDP-diacylglycerol synthetase (n-C16:1) (DASYN161), EC 2.7.7.41
   CTP + proton + 1,2-dihexadec-9-enoyl-sn-glycerol 3-phosphate -> CDP-1,2-dihexadec-9-enoylglycerol + Diphosphate  (cytosol)
   Genes: SMWW4_RS19695

66. CDP-Diacylglycerol pyrophostatase (n-C16:1) (CDAPPA161), EC 3.6.1.26
   CDP-1,2-dihexadec-9-enoylglycerol + Water -> CMP + 2 proton + 1,2-dihexadec-9-enoyl-sn-glycerol 3-phosphate  (cytosol)
   Genes: SMWW4_RS17730 or SMWW4_RS06930 or SMWW4_RS23665 or SMWW4_RS22040

67. Phosphatidylglycerol synthase (n-C16:1) (PGSA161), EC 2.7.8.5
   CDP-1,2-dihexadec-9-enoylglycerol + Glycerol 3-phosphate -> CMP + proton + Phosphatidylglycerophosphate (dihexadec-9-enoyl, n-C16:1)  (cytosol)
   Genes: SMWW4_RS09135

68. phosphatidylglycerol phosphate phosphatase (n-C16:1) (PGPP161), EC 3.1.3.27
   Water + Phosphatidylglycerophosphate (dihexadec-9-enoyl, n-C16:1) -> Phosphatidylglycerol (dihexadec-9-enoyl, n-C16:1) + hydrogenphosphate  (cytosol)
   Genes: SMWW4_RS05210 or SMWW4_RS13385

69. Phosphatidylserine syntase (n-C16:1) (PSSA161), EC 2.7.8.8
   CDP-1,2-dihexadec-9-enoylglycerol + L-serine -> CMP + proton + phosphatidylserine (dihexadec-9-enoyl, n-C16:1)  (cytosol)
   Genes: SMWW4_RS19510

70. Phosphatidylserine decarboxylase (n-C16:1) (PSD161), EC 4.1.1.65
   proton + phosphatidylserine (dihexadec-9-enoyl, n-C16:1) -> Carbon dioxide + phosphatidylethanolamine (dihexadec-9enoyl, n-C16:1)  (cytosol)
   Genes: SMWW4_RS01900

71. Lysophospholipase L1 (2-acylglycerophosphotidate, n-C16:1) (LPLIPAL1A161), EC 3.1.1.5
   1-hexadec-9-enoyl-sn-glycerol 3-phosphate + Water -> Glycerol 3-phosphate + proton + Hexadecenoate (n-C16:1)  (cytosol)
   Genes: (SMWW4_RS06795 or SMWW4_RS15355) or SMWW4_RS01030

72. glycerol-3-phosphate acyltransferase (C18:0) (G3PAT180), EC 2.3.1.15
   Glycerol 3-phosphate + Octadecanoyl-ACP (n-C18:0ACP) -> 1-octadecanoyl-sn-glycerol 3-phosphate + acyl carrier protein  (cytosol)
   Genes: SMWW4_RS22375 or (SMWW4_RS09460 and SMWW4_RS21290)

73. stearoyl-1-acylglycerol-3-phosphate O-acyltransferase (ACOAAGPAT180), EC 2.3.1.51
   1-octadecanoyl-sn-glycerol 3-phosphate + Stearoyl-CoA (n-C18:0CoA) -> Coenzyme A + 1,2-dioctadecanoyl-sn-glycerol 3-phosphate  (cytosol)
   Genes: SMWW4_RS21140

74. CDP-diacylglycerol synthetase (n-C18:0) (DASYN180), EC 2.7.7.41
   CTP + proton + 1,2-dioctadecanoyl-sn-glycerol 3-phosphate -> CDP-1,2-dioctadecanoylglycerol + Diphosphate  (cytosol)
   Genes: SMWW4_RS19695

75. CDP-Diacylglycerol pyrophostatase (n-C18:0) (CDAPPA180), EC 3.6.1.26
   CDP-1,2-dioctadecanoylglycerol + Water -> CMP + 2 proton + 1,2-dioctadecanoyl-sn-glycerol 3-phosphate  (cytosol)
   Genes: SMWW4_RS06930 or SMWW4_RS23665 or SMWW4_RS22040 or SMWW4_RS17730

76. Phosphatidylglycerol synthase (n-C18:0) (PGSA180), EC 2.7.8.5
   CDP-1,2-dioctadecanoylglycerol + Glycerol 3-phosphate -> CMP + proton + Phosphatidylglycerophosphate (dioctadecanoyl, n-C18:0)  (cytosol)
   Genes: SMWW4_RS09135

77. phosphatidylglycerol phosphate phosphatase (n-C18:0) (PGPP180), EC 3.1.3.27
   Water + Phosphatidylglycerophosphate (dioctadecanoyl, n-C18:0) -> Phosphatidylglycerol (dioctadecanoyl, n-C18:0) + hydrogenphosphate  (cytosol)
   Genes: SMWW4_RS05210 or SMWW4_RS13385

78. Phosphatidylserine syntase (n-C18:0) (PSSA180), EC 2.7.8.8
   CDP-1,2-dioctadecanoylglycerol + L-serine -> CMP + proton + phosphatidylserine (dioctadecanoyl, n-C18:0)  (cytosol)
   Genes: SMWW4_RS19510

79. Phosphatidylserine decarboxylase (n-C18:0) (PSD180), EC 4.1.1.65
   proton + phosphatidylserine (dioctadecanoyl, n-C18:0) -> Carbon dioxide + phosphatidylethanolamine (dioctadecanoyl, n-C18:0)  (cytosol)
   Genes: SMWW4_RS01900

80. 1-octadecanoyl-sn-glycerol 3-phosphate O-acyltransferase (n-C18:0) (AGPAT180), EC 2.3.1.51
   1-octadecanoyl-sn-glycerol 3-phosphate + Octadecanoyl-ACP (n-C18:0ACP) -> acyl carrier protein + 1,2-dioctadecanoyl-sn-glycerol 3-phosphate  (cytosol)
   Genes: SMWW4_RS21140

81. Lysophospholipase L1 (2-acylglycerophosphotidate, n-C18:0) (LPLIPAL1A180), EC 3.1.1.5
   1-octadecanoyl-sn-glycerol 3-phosphate + Water -> Glycerol 3-phosphate + proton + octadecanoate (n-C18:0)  (cytosol)
   Genes: (SMWW4_RS06795 or SMWW4_RS15355) or SMWW4_RS01030

82. glycerol-3-phosphate acyltransferase (C18:1) (G3PAT181), EC 2.3.1.15
   Glycerol 3-phosphate + cis-octadec-11-enoyl-[acyl-carrier protein] (n-C18:1) -> 1-octadec-11-enoyl-sn-glycerol 3-phosphate + acyl carrier protein  (cytosol)
   Genes: SMWW4_RS22375 or (SMWW4_RS09460 and SMWW4_RS21290)

83. 1-octadec-7-enoyl-sn-glycerol 3-phosphate O-acyltransferase (n-C18:1) (AGPAT181), EC 2.3.1.51
   1-octadec-11-enoyl-sn-glycerol 3-phosphate + cis-octadec-11-enoyl-[acyl-carrier protein] (n-C18:1) -> acyl carrier protein + 1,2-dioctadec-11-enoyl-sn-glycerol 3-phosphate  (cytosol)
   Genes: SMWW4_RS21140

84. CDP-diacylglycerol synthetase (n-C18:1) (DASYN181), EC 2.7.7.41
   CTP + proton + 1,2-dioctadec-11-enoyl-sn-glycerol 3-phosphate -> CDP-1,2-dioctadec-11-enoylglycerol + Diphosphate  (cytosol)
   Genes: SMWW4_RS19695

85. CDP-Diacylglycerol pyrophostatase (n-C18:1) (CDAPPA181), EC 3.6.1.26
   CDP-1,2-dioctadec-11-enoylglycerol + Water -> CMP + 2 proton + 1,2-dioctadec-11-enoyl-sn-glycerol 3-phosphate  (cytosol)
   Genes: SMWW4_RS17730 or SMWW4_RS06930 or SMWW4_RS22040 or SMWW4_RS23665

86. Phosphatidylglycerol synthase (n-C18:1) (PGSA181), EC 2.7.8.5
   CDP-1,2-dioctadec-11-enoylglycerol + Glycerol 3-phosphate -> CMP + proton + Phosphatidylglycerophosphate (dioctadec-11-enoyl, n-C18:1)  (cytosol)
   Genes: SMWW4_RS09135

87. phosphatidylglycerol phosphate phosphatase (n-C18:1) (PGPP181), EC 3.1.3.27
   Water + Phosphatidylglycerophosphate (dioctadec-11-enoyl, n-C18:1) -> Phosphatidylglycerol (dioctadec-11-enoyl, n-C18:1) + hydrogenphosphate  (cytosol)
   Genes: SMWW4_RS05210 or SMWW4_RS13385

88. Phosphatidylserine syntase (n-C18:1) (PSSA181), EC 2.7.8.8
   CDP-1,2-dioctadec-11-enoylglycerol + L-serine -> CMP + proton + phosphatidylserine (dioctadec-11-enoyl, n-C18:1)  (cytosol)
   Genes: SMWW4_RS19510

89. Phosphatidylserine decarboxylase (n-C18:1) (PSD181), EC 4.1.1.65
   proton + phosphatidylserine (dioctadec-11-enoyl, n-C18:1) -> Carbon dioxide + phosphatidylethanolamine (dioctadec-11-enoyl, n-C18:1)  (cytosol)
   Genes: SMWW4_RS01900

90. Lysophospholipase L1 (2-acylglycerophosphotidate, n-C18:1) (LPLIPAL1A181), EC 3.1.1.5
   1-octadec-11-enoyl-sn-glycerol 3-phosphate + Water -> Glycerol 3-phosphate + proton + octadecenoate (n-C18:1)  (cytosol)
   Genes: (SMWW4_RS06795 or SMWW4_RS15355) or SMWW4_RS01030

91. anteisopentadecanoyl-glycerol-3-phosphate O-acyltransferase (G3PATAI15), EC 2.3.1.15
   fa4coa,Anteiso-C15:0 CoA Anteisopentadecanoyl-CoA + Glycerol 3-phosphate + proton -> 1-anteisopentadecanoyl-sn-glycerol 3-phosphate (12-methyl-tetradecanoyl, anteiso-C15) + Coenzyme A  (cytosol)
   Genes: SMWW4_RS22375 or (SMWW4_RS21290 and SMWW4_RS09460)

92. anteisopentadecanoyl-1-acylglycerol-3-phosphate O-acyltransferase (ACOAAGPATAI15), EC 2.3.1.51
   1-anteisopentadecanoyl-sn-glycerol 3-phosphate (12-methyl-tetradecanoyl, anteiso-C15) + fa4coa,Anteiso-C15:0 CoA Anteisopentadecanoyl-CoA -> Coenzyme A + proton + 1,2-dianteisopentadecanoyl-sn-glycerol 3-phosphate (12-methyl-tetradecanoyl, anteiso-C15)  (cytosol)
   Genes: SMWW4_RS21140

93. anteisopentadecanoyl-phosphatidate cytidylyltransferase (DASYNAI15), EC 2.7.7.41
   CTP + proton + 1,2-dianteisopentadecanoyl-sn-glycerol 3-phosphate (12-methyl-tetradecanoyl, anteiso-C15) -> CDP-1,2-dianteisopentadecanoylglycerol (12-methyl-tetradecanoyl, anteiso-C15) + Diphosphate  (cytosol)
   Genes: SMWW4_RS19695

94. anteisopentadecanoyl-CDPdiacylglycerolsn-glycerol-3-phosphate 3-phosphatidyltransferase (PGSAAI15), EC 2.7.8.5
   CDP-1,2-dianteisopentadecanoylglycerol (12-methyl-tetradecanoyl, anteiso-C15) + Glycerol 3-phosphate -> CMP + proton + Phosphatidylglycerophosphate (12-methyl-tetradecanoyl, anteiso-C15)  (cytosol)
   Genes: SMWW4_RS09135

95. anteisopentadecanoyl-Phosphatidylglycerophosphate phosphohydrolase (PGPPAI15), EC 3.1.3.27
   Water + Phosphatidylglycerophosphate (12-methyl-tetradecanoyl, anteiso-C15) -> Phosphatidylglycerol (12-methyl-tetradecanoyl, anteiso-C15) + hydrogenphosphate  (cytosol)
   Genes: SMWW4_RS05210 or SMWW4_RS13385

96. anteisopentadecanoyl-CDPdiacylglycerol-serine O-phosphatidyltransferase (PSSAAI15), EC 2.7.8.8
   CDP-1,2-dianteisopentadecanoylglycerol (12-methyl-tetradecanoyl, anteiso-C15) + L-serine -> CMP + proton + Phosphatidylserine (12-methyl-tetradecanoyl, anteiso-C15)  (cytosol)
   Genes: SMWW4_RS19510

97. anteisopentadecanoyl-phosphatidylserine decarboxylase (PSDAI15), EC 4.1.1.65
   proton + Phosphatidylserine (12-methyl-tetradecanoyl, anteiso-C15) -> Carbon dioxide + Phosphatidylethanolamine (12-methyl-tetradecanoyl, anteiso-C15)  (cytosol)
   Genes: SMWW4_RS01900

98. anteisoheptadecanoyl-glycerol-3-phosphate O-acyltransferase (G3PATAI17), EC 2.3.1.15
   fa12coa,Anteiso-C17:0 CoA Anteisoheptadecanoyl-CoA + Glycerol 3-phosphate -> 1-anteisoheptadecanoyl-sn-glycerol 3-phosphate (14-methyl-hexadecanoyl, anteiso-C17) + Coenzyme A  (cytosol)
   Genes: SMWW4_RS22375 or (SMWW4_RS21290 and SMWW4_RS09460)

99. anteisoheptadecanoyl-1-acylglycerol-3-phosphate O-acyltransferase (ACOAAGPATAI17), EC 2.3.1.51
   1-anteisoheptadecanoyl-sn-glycerol 3-phosphate (14-methyl-hexadecanoyl, anteiso-C17) + fa12coa,Anteiso-C17:0 CoA Anteisoheptadecanoyl-CoA -> Coenzyme A + 1,2-dianteisoheptadecanoyl-sn-glycerol 3-phosphate (14-methyl-hexadecanoyl, anteiso-C17)  (cytosol)
   Genes: SMWW4_RS21140

100. anteisoheptadecanoyl-phosphatidate cytidylyltransferase (DASYNAI17), EC 2.7.7.41
   CTP + proton + 1,2-dianteisoheptadecanoyl-sn-glycerol 3-phosphate (14-methyl-hexadecanoyl, anteiso-C17) -> CDP-1,2-dianteisoheptadecanoylglycerol (14-methyl-hexadecanoyl, anteiso-C17) + Diphosphate  (cytosol)
   Genes: SMWW4_RS19695

101. anteisoheptadecanoyl-CDPdiacylglycerolsn-glycerol-3-phosphate 3-phosphatidyltransferase (PGSAAI17), EC 2.7.8.5
   CDP-1,2-dianteisoheptadecanoylglycerol (14-methyl-hexadecanoyl, anteiso-C17) + Glycerol 3-phosphate -> CMP + proton + Phosphatidylglycerophosphate (14-methyl-hexadecanoyl, anteiso-C17)  (cytosol)
   Genes: SMWW4_RS09135